One subsystem of Path2Models BMID000000140750, a genome-scale metabolic model of Methanosalsum zhilinae (strain DSM 4017 / NBRC 107636 / OCM 62 / WeN5): 20 reactions and 47 genes.
The model assigns no subsystems; reactions are grouped by the KEGG pathway of their KEGG reaction, so a group may be only a fragment of its pathway. Arrows are two-way because the pipeline did not curate directions.

- CoA + acetoacetyl-CoA(4-) <=> 2 acetyl-CoA(4-) in the intracellular. Acetyl-CoA:acetyl-CoA C-acetyltransferase (EC 2.3.1.16, 2.3.1.9), encoded by MZHIL_RS09405.
- H(+) + CO(2) + reduced ferredoxin + acetyl-CoA(4-) <=> CoA + oxidized ferredoxin + pyruvate in the intracellular. pyruvate:ferredoxin 2-oxidoreductase (CoA-acetylating) (EC 1.2.7.-, 1.2.7.1), encoded by MZHIL_RS10115 or porD or porA or porB or MZHIL_RS09900 or MetaCyc_GHPZ_939_MONOMER or MetaCyc_GHPZ_1319_MONOMER or MetaCyc_GHPZ_2076_MONOMER or MetaCyc_GHPZ_2077_MONOMER.
- 2 H(+) + CO(2) + 2 reduced ferredoxin + succinyl-CoA(5-) <=> CoA + 2 oxidized ferredoxin + 2-oxoglutarate in the intracellular. 2-oxoglutarate:ferredoxin oxidoreductase (decarboxylating) (EC 1.2.7.3), encoded by MZHIL_RS06415 or MZHIL_RS06420 or MZHIL_RS09900.
- CO(2) + 2-oxoglutarate + NADPH <=> NADP(+) + isocitrate(3-) in the intracellular. Isocitrate:NADP+ oxidoreductase (decarboxylating) (EC 1.1.1.42), encoded by MZHIL_RS03240.
- (6R)-5,10-methylenetetrahydrofolate + NADP(+) <=> (6R)-5,10-methenyltetrahydrofolate + NADPH in the intracellular. 5,10-methylenetetrahydrofolate:NADP+ oxidoreductase (EC 1.5.1.5), encoded by MZHIL_RS00330 or MetaCyc_GHPZ_67_MONOMER.
- H2O + (6R)-5,10-methenyltetrahydrofolate <=> H(+) + 10-formyltetrahydrofolate(2-) in the intracellular. 5,10-Methenyltetrahydrofolate 5-hydrolase (decyclizing) (EC 3.5.4.9, 6.3.4.3), encoded by MZHIL_RS00330 or MetaCyc_GHPZ_67_MONOMER.
- ATP + formate + (6S)-5,6,7,8-tetrahydrofolate <=> 10-formyltetrahydrofolate(2-) + ADP + phosphate in the intracellular. Formate:tetrahydrofolate ligase (ADP-forming) (EC 3.5.4.9, 6.3.4.3), encoded by purN or purH or MetaCyc_GHPZ_67_MONOMER.
- CO(2) + reduced ferredoxin <=> oxidized ferredoxin + H2O + carbon monoxide(1+) in the intracellular. carbon-monoxide,water:ferredoxin oxidoreductase (EC 1.2.7.4), encoded by cdhB or cdhA.
- (6S)-5,6,7,8-tetrahydrofolate + acetyl-CoA(4-) <=> 5-methyltetrahydrofolate(2-) + CoA + carbon monoxide(1+) in the intracellular. Tetrahydrofolate + Acetyl-CoA <=> 5-Methyltetrahydrofolate + CoA + CO (EC 2.3.1.169), encoded by acsC or cdhD.
- H(+) + NADH(2-) + (6R)-5,10-methylenetetrahydrofolate <=> 5-methyltetrahydrofolate(2-) + NAD(+) in the intracellular. 5-methyltetrahydrofolate:NAD+ oxidoreductase (EC 1.5.1.20), encoded by MetaCyc_GHPZ_70_MONOMER.
- H(+) + NADH(2-) + oxaloacetate <=> NAD(+) + (S)-malate in the intracellular. (S)-malate:NAD+ oxidoreductase (EC 1.1.1.299, 1.1.1.37, 1.1.1.38), encoded by mdh.
- H2O + fumarate(2-) <=> (S)-malate in the intracellular. (S)-malate hydro-lyase (fumarate-forming) (EC 4.2.1.2), encoded by MZHIL_RS02285 or MZHIL_RS02290 or MetaCyc_GHPZ_468_MONOMER or MetaCyc_GHPZ_469_MONOMER or MetaCyc_GHPZ_1089_MONOMER.
- pyruvate + ATP + bicarbonate <=> H(+) + oxaloacetate + ADP + phosphate in the intracellular. Pyruvate:carbon-dioxide ligase (ADP-forming) (EC 6.4.1.1), encoded by oadA or MZHIL_RS02990 or MetaCyc_GHPZ_610_MONOMER.
- H(+) + oxaloacetate + phosphate <=> CO(2) + H2O + phosphoenolpyruvate in the intracellular. phosphate:oxaloacetate carboxy-lyase (adding phosphate;phosphoenolpyruvate-forming) (EC 4.1.1.31), encoded by ppcA.
- pyruvate + ATP + phosphate <=> H(+) + diphosphate(3-) + AMP + phosphoenolpyruvate in the intracellular. ATP:pyruvate,phosphate phosphotransferase (EC 2.7.9.1), encoded by ppdK or MetaCyc_GHPZ_1207_MONOMER.
- H2O + pyruvate + ATP <=> 2 H(+) + AMP + phosphoenolpyruvate + phosphate in the intracellular. ATP:pyruvate,water phosphotransferase (EC 2.7.9.2), encoded by ppsA or pyk or MetaCyc_GHPZ_1027_MONOMER.
- diphosphate(3-) + AMP + acetyl-CoA(4-) <=> CoA + acetate + ATP in the intracellular. Acetate:CoA ligase (AMP-forming) (EC 6.2.1.1), encoded by MZHIL_RS04580 or acs or MetaCyc_GHPZ_1179_MONOMER or MetaCyc_GHPZ_1180_MONOMER or MetaCyc_GHPZ_1183_MONOMER or MetaCyc_GHPZ_1284_MONOMER.
- CoA + citrate + ATP <=> acetyl-CoA(4-) + oxaloacetate + ADP + phosphate in the intracellular. acetyl-CoA:oxaloacetate C-acetyltransferase [(pro-S)-carboxymethyl-forming, ADP-phosphorylating] (EC 2.3.3.8, 4.1.3.6), encoded by MZHIL_RS03390.
- H(+) + succinate(2-) + FAD <=> H(+) + FADH2 + fumarate(2-) in the intracellular. Succinate:(acceptor) oxidoreductase (EC 1.3.5.1, 1.3.99.1), encoded by MZHIL_RS05325 or MZHIL_RS05330.
- H2O + cis-aconitate(3-) <=> citrate in the intracellular. citrate hydro-lyase (cis-aconitate-forming) (EC 4.2.1.3, 4.2.1.4), encoded by MetaCyc_GHPZ_751_MONOMER.

Genes: MZHIL_RS10115, porD, porA, porB, MZHIL_RS09900, MetaCyc_GHPZ_939_MONOMER, MetaCyc_GHPZ_1319_MONOMER, MetaCyc_GHPZ_2076_MONOMER, MetaCyc_GHPZ_2077_MONOMER, MZHIL_RS04580, acs, MetaCyc_GHPZ_1179_MONOMER, MetaCyc_GHPZ_1180_MONOMER, MetaCyc_GHPZ_1183_MONOMER, MetaCyc_GHPZ_1284_MONOMER, MZHIL_RS06415, MZHIL_RS06420, MZHIL_RS02285, MZHIL_RS02290, MetaCyc_GHPZ_468_MONOMER, MetaCyc_GHPZ_469_MONOMER, MetaCyc_GHPZ_1089_MONOMER, mdh, oadA, MZHIL_RS02990, MetaCyc_GHPZ_610_MONOMER, MZHIL_RS09405, MZHIL_RS03240, ppcA, ppdK, MetaCyc_GHPZ_1207_MONOMER, ppsA, pyk, MetaCyc_GHPZ_1027_MONOMER, MZHIL_RS05325, MZHIL_RS05330, MZHIL_RS00330, MetaCyc_GHPZ_67_MONOMER, cdhB, cdhA, purN, purH, MZHIL_RS03390, acsC, cdhD, MetaCyc_GHPZ_70_MONOMER, MetaCyc_GHPZ_751_MONOMER

Subsystem: Carbon fixation pathways in prokaryotes